# Pyrimidine metabolism - Xanthomonas sp. GW
KEGG pathway xag00240
Organism: Xanthomonas sp. GW (Prokaryotes > Bacteria > other Gammaproteobacteria > Xanthomonas)
Derived from the reference map by orthology, which does not show that the pathway is active here.
Class: Metabolism > Nucleotide metabolism

Pyrimidine deoxyribonucleotide biosynthesis, UDP => dTTP (module M00938, complete in this genome)
Step 1: UDP => dUDP. dUDP + Thioredoxin disulfide + H2O <=> Thioredoxin + UDP (R02018, EC 1.17.4.1). Catalysed by ribonucleoside-diphosphate reductase alpha chain: HEP73_04094, HEP73_04162; ribonucleoside-diphosphate reductase beta chain: nrdF (HEP73_04161).
Step 2: dUDP <=> dUTP. ATP + dUDP <=> ADP + dUTP (R02331, EC 2.7.4.6). Catalysed by nucleoside-diphosphate kinase: ndk (HEP73_02046).
Step 3: dUTP => dUMP. dUTP + H2O <=> dUMP + Diphosphate (R02100, EC 3.6.1.23). Catalysed by dUTP diphosphatase: HEP73_00471.
Step 4: dUMP => dTMP. dUMP + 5,10-Methylenetetrahydrofolate <=> Dihydrofolate + dTMP (R02101, EC 2.1.1.45). Catalysed by thymidylate synthase: thyA (HEP73_03489).
Step 5: dTMP => dTDP. ATP + dTMP <=> ADP + dTDP (R02094, EC 2.7.4.9). Catalysed by dTMP kinase: HEP73_03243.
Step 6: dTDP <=> dTTP. ATP + dTDP <=> ADP + dTTP (R02093, EC 2.7.4.6). Catalysed by nucleoside-diphosphate kinase: ndk.

Pyrimidine ribonucleotide biosynthesis, UMP => UDP/UTP,CDP/CTP (module M00052, complete in this genome)
Step 1: UMP <=> UDP. ATP + UMP <=> ADP + UDP (R00158, EC 2.7.4.22). Catalysed by uridylate kinase: pyrH (HEP73_01573).
Step 2: UDP <=> UTP. ATP + UDP <=> ADP + UTP (R00156, EC 2.7.4.6). Catalysed by nucleoside-diphosphate kinase: ndk.
Step 3: UTP => CTP. ATP + UTP + Ammonia <=> ADP + Orthophosphate + CTP (R00571, EC 6.3.4.2). Catalysed by CTP synthase: pyrG (HEP73_02538). Alternatively: ATP + UTP + L-Glutamine + H2O <=> ADP + Orthophosphate + CTP + L-Glutamate (R00573, EC 6.3.4.2). Catalysed by CTP synthase: pyrG.
Step 4: CTP <=> CDP. ATP + CDP <=> ADP + CTP (R00570, EC 2.7.4.6). Catalysed by nucleoside-diphosphate kinase: ndk.

Deoxyribonucleotide biosynthesis, ADP/GDP/CDP/UDP => dATP/dGTP/dCTP/dUTP (module M00053, complete in this genome)
Step 1: ADP => dADP. dADP + Thioredoxin disulfide + H2O <=> Thioredoxin + ADP (R02017, EC 1.17.4.1). Catalysed by ribonucleoside-diphosphate reductase alpha chain: HEP73_04094, HEP73_04162; ribonucleoside-diphosphate reductase beta chain: nrdF.
Step 2: dADP => dATP. ATP + dADP <=> ADP + dATP (R01137, EC 2.7.4.6). Catalysed by nucleoside-diphosphate kinase: ndk.
Step 3: New starting compound: GDP => dGDP. dGDP + Thioredoxin disulfide + H2O <=> GDP + Thioredoxin (R02019, EC 1.17.4.1). Catalysed by ribonucleoside-diphosphate reductase alpha chain: HEP73_04094, HEP73_04162; ribonucleoside-diphosphate reductase beta chain: nrdF.
Step 4: dGDP => dGTP. ATP + dGDP <=> ADP + dGTP (R01857, EC 2.7.4.6). Catalysed by nucleoside-diphosphate kinase: ndk.
Step 5: New starting compound: CDP => dCDP. dCDP + Thioredoxin disulfide + H2O <=> Thioredoxin + CDP (R02024, EC 1.17.4.1). Catalysed by ribonucleoside-diphosphate reductase alpha chain: HEP73_04094, HEP73_04162; ribonucleoside-diphosphate reductase beta chain: nrdF.
Step 6: dCDP <=> dCTP. ATP + dCDP <=> ADP + dCTP (R02326, EC 2.7.4.6). Catalysed by nucleoside-diphosphate kinase: ndk.
Step 7: New starting compound: UDP => dUDP. Reaction R02018 (HEP73_04094, HEP73_04162, nrdF), as in step 1 of module M00938.
Step 8: dUDP <=> dUTP. Reaction R02331 (ndk), as in step 2 of module M00938.

De novo pyrimidine biosynthesis, glutamine (+ PRPP) => UMP (module M00051, partly present)
Step 1: L-Glutamine => Carbamoyl phosphate. 2 ATP + L-Glutamine + HCO3- + H2O <=> 2 ADP + Orthophosphate + L-Glutamate + Carbamoyl phosphate (R00575, EC 6.3.5.5). Catalysed by carbamoyl-phosphate synthase large subunit: carB (HEP73_02401); carbamoyl-phosphate synthase small subunit: HEP73_02403.
Step 2: Carbamoyl phosphate => N-Carbamoyl-L-aspartate. Carbamoyl phosphate + L-Aspartate <=> Orthophosphate + N-Carbamoyl-L-aspartate (R01397, EC 2.1.3.2). Catalysed by aspartate carbamoyltransferase catalytic subunit: pyrB (HEP73_01350).
Step 3: N-Carbamoyl-L-aspartate <=> (S)-Dihydroorotate. (S)-Dihydroorotate + H2O <=> N-Carbamoyl-L-aspartate (R01993, EC 3.5.2.3). Catalysed by dihydroorotase: HEP73_02689.
Step 4: (S)-Dihydroorotate <=> Orotate. (S)-Dihydroorotate + Quinone <=> Orotate + Hydroquinone (R01868, EC 1.3.5.2). Catalysed by dihydroorotate dehydrogenase: HEP73_02454.
Step 5: Orotate + 5-Phospho-alpha-D-ribose 1-diphosphate <=> Orotidine 5'-phosphate. Orotidine 5'-phosphate + Diphosphate <=> Orotate + 5-Phospho-alpha-D-ribose 1-diphosphate (R01870, EC 2.4.2.10). Catalysed by orotate phosphoribosyltransferase: HEP73_00474.
Step 6: Orotidine 5'-phosphate => UMP. Orotidine 5'-phosphate <=> UMP + CO2 (R00965, EC 4.1.1.23). Catalysed by orotidine-5'-phosphate decarboxylase: HEP73_04337.

Further reactions
* 3-Oxopropanoate => 3-Hydroxypropanoate. 3-Hydroxypropanoate + NADP+ <=> 3-Oxopropanoate + NADPH + H+ (R09289, EC 1.1.1.-). Catalysed by 3-hydroxypropanoate dehydrogenase: HEP73_03887.
* Uracil => UMP. UMP + Diphosphate <=> Uracil + 5-Phospho-alpha-D-ribose 1-diphosphate (R00966, EC 2.4.2.9). Catalysed by uracil phosphoribosyltransferase: upp (HEP73_02720).
* UMP => Uridine. UMP + H2O <=> Uridine + Orthophosphate (R00963, EC 3.1.3.5, 3.1.3.-). Catalysed by 5'-nucleotidase: HEP73_01942; 5'/3'-nucleotidase: HEP73_02529; pyrimidine 5'-nucleotidase: yjjG (HEP73_04305).
* UMP => Uracil. UMP + H2O <=> Uracil + D-Ribose 5-phosphate (R12955, EC 3.2.2.10). Catalysed by pyrimidine/purine-5'-nucleotide nucleosidase: HEP73_01725.
* dUMP => dUDP. ATP + dUMP <=> ADP + dUDP (R02098, EC 2.7.4.9). Catalysed by dTMP kinase: HEP73_03243.
* dUMP => Deoxyuridine. dUMP + H2O <=> Deoxyuridine + Orthophosphate (R02102, EC 3.1.3.5, 3.1.3.-). Catalysed by 5'-nucleotidase: HEP73_01942; 5'/3'-nucleotidase: HEP73_02529; pyrimidine 5'-nucleotidase: yjjG.
* Deoxyuridine => dUMP. ATP + Deoxyuridine <=> ADP + dUMP (R02099, EC 2.7.1.21). Catalysed by thymidine kinase: HEP73_04399.
* dTMP => Thymidine. dTMP + H2O <=> Thymidine + Orthophosphate (R01569, EC 3.1.3.5, 3.1.3.-). Catalysed by 5'-nucleotidase: HEP73_01942; 5'/3'-nucleotidase: HEP73_02529; pyrimidine 5'-nucleotidase: yjjG.
* Thymidine => dTMP. ATP + Thymidine <=> ADP + dTMP (R01567, EC 2.7.1.21). Catalysed by thymidine kinase: HEP73_04399.
* dTMP => Thymine. dTMP + H2O <=> Thymine + 2-Deoxy-D-ribose 1-phosphate (R12956, EC 3.2.2.10). Catalysed by pyrimidine/purine-5'-nucleotide nucleosidase: HEP73_01725.
* dTTP => dTMP. dTTP + H2O <=> dTMP + Diphosphate (R11323, EC 3.6.1.9, 3.6.1.-). Catalysed by nucleoside triphosphate diphosphatase: HEP73_01277; nucleoside triphosphate pyrophosphatase: HEP73_02867.
* UTP => UMP. UTP + H2O <=> UMP + Diphosphate (R00662, EC 3.6.1.9, 3.6.1.-). Catalysed by nucleoside triphosphate diphosphatase: HEP73_01277; nucleoside triphosphate pyrophosphatase: HEP73_02867; UTP pyrophosphatase: HEP73_02933.
* CTP => CMP. CTP + H2O <=> CMP + Diphosphate (R00515, EC 3.6.1.9, 3.6.1.-). Catalysed by nucleoside triphosphate diphosphatase: HEP73_01277; nucleoside triphosphate pyrophosphatase: HEP73_02867.
* CMP => Cytosine. CMP + H2O <=> Cytosine + D-Ribose 5-phosphate (R00510, EC 3.2.2.10). Catalysed by pyrimidine/purine-5'-nucleotide nucleosidase: HEP73_01725.
* Cytosine => Uracil. Cytosine + H2O <=> Uracil + Ammonia (R00974, EC 3.5.4.1). Catalysed by cytosine/creatinine deaminase: codA (HEP73_00741).
* CMP => Cytidine. CMP + H2O <=> Cytidine + Orthophosphate (R00511, EC 3.1.3.5, 3.1.3.-). Catalysed by 5'-nucleotidase: HEP73_01942; 5'/3'-nucleotidase: HEP73_02529; pyrimidine 5'-nucleotidase: yjjG.
* CMP <=> CDP. ATP + CMP <=> ADP + CDP (R00512, EC 2.7.4.25). Catalysed by CMP/dCMP kinase: HEP73_02035.
* dCMP => Deoxycytidine. dCMP + H2O <=> Deoxycytidine + Orthophosphate (R01664, EC 3.1.3.5, 3.1.3.-). Catalysed by 5'-nucleotidase: HEP73_01942; 5'/3'-nucleotidase: HEP73_02529; pyrimidine 5'-nucleotidase: yjjG.
* dCMP <=> dCDP. ATP + dCMP <=> ADP + dCDP (R01665, EC 2.7.4.25). Catalysed by CMP/dCMP kinase: HEP73_02035.
* 2'-Deoxy-5-hydroxymethylcytidine-5'-diphosphate => 2'-Deoxy-5-hydroxymethylcytidine-5'-triphosphate. 2'-Deoxy-5-hydroxymethylcytidine-5'-diphosphate + ATP <=> 2'-Deoxy-5-hydroxymethylcytidine-5'-triphosphate + ADP (R00139, EC 2.7.4.6). Catalysed by nucleoside-diphosphate kinase: ndk.
* dCTP => dUTP. dCTP + H2O <=> dUTP + Ammonia (R02325, EC 3.5.4.13). Catalysed by dCTP deaminase: HEP73_02830.
* 5-Methylcytosine => Thymine. 5-Methylcytosine + H2O <=> Thymine + Ammonia (R01411, EC 3.5.4.1). Catalysed by cytosine/creatinine deaminase: codA.
* 3'-UMP => Uridine. 3'-UMP + H2O <=> Uridine + Orthophosphate (R01877, EC 3.1.3.6). Catalysed by 5'/3'-nucleotidase: HEP73_02529.
* 3'-CMP => Cytidine. 3'-CMP + H2O <=> Cytidine + Orthophosphate (R02370, EC 3.1.3.6). Catalysed by 5'/3'-nucleotidase: HEP73_02529.

Modules complete in this genome
* Pyrimidine ribonucleotide biosynthesis, UMP => UDP/UTP,CDP/CTP (M00052)
* Deoxyribonucleotide biosynthesis, ADP/GDP/CDP/UDP => dATP/dGTP/dCTP/dUTP (M00053)
* Pyrimidine deoxyribonucleotide biosynthesis, UDP => dTTP (M00938)
